GCA_000024945.1 (dienerlab/2026_strain_course): ATP biosynthesis
Organism: an organism or community that the file does not name
3 reactions and 1 gene.

- H2O + ATP => Phosphate + H+ + ADP in the cytosol. ATP phosphohydrolase (protein-secreting) (EC 7.1.2.2), encoded by CP001820_1_1536. KEGG R00086; MetaNetX MNXR96131.
- Phosphate [cytosol] + ADP [cytosol] + 4 H+ [extracellular space] => H2O [cytosol] + 3 H+ [cytosol] + ATP [cytosol]. F(1)-ATPase (EC 7.1.2.2), encoded by CP001820_1_1536. MetaNetX MNXR96136.
- H2O [cytosol] + 2 H+ [cytosol] + ATP [cytosol] => Phosphate [cytosol] + ADP [cytosol] + 3 H+ [extracellular space]. ATP synthase (three protons for one ATP) (EC 7.1.2.2), encoded by CP001820_1_1536.